One subsystem of filtered-Reactions.tbl (DriesClose/Validation-PaRMMoSaHN), a genome-scale metabolic model of an organism or community that the file does not name: 3 reactions and 1 gene.

reaction | equation | compartment | EC | gene rule | PMID
putrescine:2-oxoglutarate aminotransferase | 2-Oxoglutarate + Putrescine => L-Glutamate + 4-Aminobutanal | cytosol | 2.6.1.82 | EABAIN_04320 | -
5-Aminopentanoate:2-oxoglutarate aminotransferase | 2-Oxoglutarate + 5-Aminopentanoate <=> L-Glutamate + 5-Oxopentanoate | cytosol | 2.6.1.48 | EABAIN_04320 | -
rxn05118 | 4-Aminobutanal <=> H2O + 1-Pyrroline | cytosol | 2.6.1.82 | EABAIN_04320 | -

Subsystem: L-lysine degradation I